Pathway: Styrene degradation - Streptococcus equi subsp. equi 4047
KEGG pathway seu00643
Organism: Streptococcus equi subsp. equi 4047 (Prokaryotes > Bacteria > Bacilli > Streptococcus)
Genes are placed on KEGG's reference pathway by orthology. The organism may not use every step.
Class: Metabolism > Xenobiotics biodegradation and metabolism

[Reactions]
* Acrylamide => Acrylic acid. Acrylic acid + Ammonia <=> Acrylamide + H2O (R05551, EC 3.5.1.4). Catalysed by amidase: SEQ_1347.
* 2-Phenylacetamide => Phenylacetic acid. 2-Phenylacetamide + H2O <=> Phenylacetic acid + Ammonia (R02540, EC 3.5.1.4). Catalysed by amidase: SEQ_1347.
